Organism: Homo sapiens
Category: Metabolic

## Reactions
1. NADH + Dihydroxyacetone phosphate + Hydrogen Ion => NAD + Glycerol 3-phosphate; catalyst: Glycerol-3-phosphate dehydrogenase [NAD(+)], cytoplasmic (GPD1)
2. Decanoyl-CoA + Glycerol 3-phosphate => Coenzyme A + LPA(10:0/0:0); catalyst: Glycerol-3-phosphate acyltransferase 1, mitochondrial (GPAM)
3. Isoheneicosanoyl-CoA + LPA(10:0/0:0) => Coenzyme A + PA(10:0/i-21:0); catalyst: 1-acyl-sn-glycerol-3-phosphate acyltransferase alpha (AGPAT1)
4. Water + PA(10:0/i-21:0) => DG(10:0/i-21:0/0:0) + Phosphate; catalyst: Phosphatidate phosphatase LPIN1 (LPIN1)
5. Anteisopentacosanoyl-CoA + DG(10:0/i-21:0/0:0) => TG(10:0/i-21:0/a-25:0) + Coenzyme A; catalyst: Diacylglycerol O-acyltransferase 1 (DGAT1)

## Linked pathways
Glycolysis via Dihydroxyacetone phosphate

## Proteins
Glycerol-3-phosphate acyltransferase 1, mitochondrial (GPAM, Q9HCL2); Glycerol-3-phosphate dehydrogenase [NAD(+)], cytoplasmic (GPD1, P21695); 1-acyl-sn-glycerol-3-phosphate acyltransferase alpha (AGPAT1, Q99943); Diacylglycerol O-acyltransferase 1 (DGAT1, O75907); Phosphatidate phosphatase LPIN1 (LPIN1, Q14693)

## Metabolites
Anteisopentacosanoyl-CoA; Coenzyme A; DG(10:0/i-21:0/0:0); Decanoyl-CoA; Dihydroxyacetone phosphate; Glycerol 3-phosphate; Hydrogen Ion; Isoheneicosanoyl-CoA; LPA(10:0/0:0); NAD; NADH; PA(10:0/i-21:0); Phosphate; TG(10:0/i-21:0/a-25:0); Water

## Description
A triglyceride (TG, triacylglycerol, TAG, or triacylglyceride) is an ester derived from glycerol and three fatty acids. Triglycerides are the main constituents of body fat in humans and other animals, as well as vegetable fat. They are also present in the blood to enable the bidirectional transference of adipose fat and blood glucose from the liver, and are a major component of human skin oils. (Wikipedia) De novo biosynthesis of triglycerides is also known as the phosphatidic acid pathway, and it is mainly associated with the liver and adipose tissue. All membrane-localized enzymes are coloured dark green in the image. First, dihydroxyacetone phosphate (or glycerone phosphate) from glycolysis is used by the cytosolic enzyme glycerol-3-phosphate dehydrogenase [NAD(+)] to synthesize sn-glycerol 3-phosphate. Second, the mitochondrial outer membrane enzyme glycerol-3-phosphate acyltransferase esterifies an acyl-group to the sn-1 position of sn-glycerol 3-phosphate to form 1-acyl-sn-glycerol 3-phosphate (lysophosphatidic acid or LPA). The next three steps are localized to the endoplasmic reticulum membrane. The enzyme 1-acyl-sn-glycerol-3-phosphate acyltransferase converts LPA into phosphatidic acid (1,2-diacyl-sn-glycerol 3-phosphate) by esterifying an acyl-group to the sn-2 position of the glycerol backbone. Next, magnesium-dependent phosphatidate phosphatase catalyzes the conversion of phosphatidic acid into diacylglycerol. Last, the enzyme diacylglycerol O-acyltransferase synthesizes triacylglycerol from diacylglycerol and a fatty acyl-CoA.

## References
PMID 18238778, PMID 21873652, PMID 16214399, PMID 8944226, PMID 24549054, PMID 7772607, PMID 14702039, PMID 17974005

Pathway: De Novo Triacylglycerol Biosynthesis TG(10:0/i-21:0/a-25:0) (SMP0032339, PW033238)